One subsystem of Model Exported from COBRA Toolbox (hongzhonglu/yeast_GEM_multi_omics_analysis), a genome-scale metabolic model of Saccharomyces cerevisiae S288C: 6 reactions and 3 genes.

1. UTP-glucose-1-phosphate uridylyltransferase
   D-glucose 1-phosphate + H+ + UTP <-> diphosphate + UDP-D-glucose  (cytoplasm)
   Genes: YHL012W or UGP1
   Note: MetaNetX ID curated (PR #220)

2. UDPglucose 4-epimerase
   UDP-D-glucose <-> UDP-D-galactose  (cytoplasm)
   Genes: GAL10
   Note: MetaNetX ID curated (PR #220) | KEGG ID curated (PR #220)

3. ATP:D-tagatose 6-phosphotransferase
   ATP + D-tagatose -> ADP + H+ + D-tagatofuranose 6-phosphate  (cytoplasm)

4. D-tagatose 6-phosphate 4-epimerase
   D-tagatofuranose 6-phosphate <-> D-fructose 6-phosphate  (cytoplasm)
   Note: added after the Biolog update (PR #149); D-tagatose_C Source

5. a-galactosidase (stachyose)
   H2O + stachyose -> D-galactose + raffinose  (cytoplasm)
   Note: metabolites observed in metabolomics data (PR #156)

6. stachyose synthase
   sucrose + stachyose -> 2 raffinose  (cytoplasm)
   Note: metabolites observed in metabolomics data (PR #156)

Genes: GAL10, YHL012W, UGP1

Subsystem: Galactose metabolism